AGORA2 Escherichia coli KTE190: Pyruvate metabolism
Organism: Escherichia coli KTE190
34 reactions and 68 genes.

- (3S)-citramalyl-CoA(5-) ⇌ H2O + itaconyl-CoA(5-) in the cytosol. L-Citramalyl-CoA hydro-lyase, encoded by A13Q_RS02420.
- Aminoacetaldehyde + H2O + NAD+ ⇌ Glycine + 2 H+ + NADH in the cytosol. aldehyde dehydrogenase (aminoacetaldehyde, nad[c]) (EC 1.2.1.3), encoded by WP_000153502.1 or WP_000115926.1 or WP_001065562.1 or WP_001309845.1 or WP_001075682.1.
- (R)-Acetoin ⇌ (S)-Acetoin in the cytosol. (R)-Acetoin racemase, encoded by WP_000816280.1 or A13Q_RS04215.
- CO2 + NADH + Succinyl-CoA → 2-Oxoglutarate + CoA + NAD+ in the cytosol. 2-Oxogluterate synthase (EC 1.2.4.2, 1.8.1.4, 2.3.1.61), encoded by A13Q_RS17630 or A13Q_RS17625.
- D-Glyceraldehyde + H+ + NADH ⇌ Glycerol + NAD+ in the cytosol. alcohol dehydrogenase (glycerol) (EC 1.1.1.1), encoded by A13Q_RS02985 or A13Q_RS14880 or A13Q_RS21990 or A13Q_RS19685 or A13Q_RS13970 or WP_001362455.1 or WP_000645191.1 or WP_001058802.1.
- H2O + (S)-lactaldehyde + NAD+ → 2 H+ + L-lactate + NADH in the cytosol. Lactaldehyde Dehydrogenase (EC 1.2.1.22), encoded by A13Q_RS02990 or A13Q_RS14295.
- L-lactate → Acetaldehyde + Formate in the cytosol. S lactate acetaldehyde lyase formate forming, encoded by A13Q_RS21345.
- Acetaldehyde + CoA + NAD+ ⇌ Acetyl-CoA + H+ + NADH in the cytosol. acetaldehyde dehydrogenase (acetylating) (EC 1.2.1.10), encoded by A13Q_RS08985 or A13Q_RS14880 or WP_000044321.1.
- Acetyl-CoA + Carboxybiotin-carboxyl-carrier protein → Holocarboxylase (biotin covalent bound to Lys residue of apoC) + Malonyl-CoA in the cytosol. Acetyl-CoA:carbon-dioxide ligase (ADP-forming) (EC 6.4.1.2), encoded by A13Q_RS20365 and A13Q_RS09530.
- Acetyl-CoA + CO2 + Reduced ferredoxin ⇌ CoA + Oxidized ferredoxin + H+ + Pyruvate in the cytosol. Pyruvate-flavodoxin oxidoreductase (EC 1.2.7.-) (EC 1.2.7.1), encoded by A13Q_RS14395.
- 2-Oxobutanoate + H+ + Pyruvate → (S)-2-Aceto-2-hydroxybutanoate + CO2 in the cytosol. 2-aceto-2-hydroxybutanoate synthase (EC 2.2.1.6), encoded by WP_000168467.1.
- Propanal + Pyruvate ⇌ 4-Hydroxy-2-oxohexanoate in the cytosol. 4-hydroxy-2-oxohexanoate pyruvate-lyase (propanal-forming), encoded by WP_001013499.1 or A13Q_RS19565.
- D-lactate + NAD+ ⇌ H+ + NADH + Pyruvate in the cytosol. D-Lactate Dehydrogenase (EC 1.1.1.28), encoded by (A13Q_RS10430 or A13Q_RS14380) or (A13Q_RS10430 or A13Q_RS14380).
- CoA + Pyruvate → Acetyl-CoA + Formate in the cytosol. pyruvate formate lyase (EC 2.3.1.54), encoded by (A13Q_RS17110 or A13Q_RS01150 or A13Q_RS05400) or (A13Q_RS01145 or A13Q_RS16700 or A13Q_RS17105).
- Acetyl-CoA + phosphate ⇌ Acetyl phosphate + CoA in the cytosol. phosphotransacetylase (EC 2.3.1.8), encoded by A13Q_RS09625 or WP_000086716.1 or WP_000582992.1.
- Acetate + ATP ⇌ Acetyl phosphate + ADP in the cytosol. acetate kinase (EC 2.7.2.1), encoded by (A13Q_RS05395 or A13Q_RS09630 or WP_000095707.1) or (WP_001297162.1 or A13Q_RS05395).
- Acetyl phosphate + H2O → Acetate + H+ + phosphate in the cytosol. acylphosphatase (2) (EC 3.6.1.7), encoded by A13Q_RS16390.
- Acetate + Diphosphate → Acetyl phosphate + phosphate in the cytosol. Pyrophosphate:acetate phosphotransferase, encoded by WP_000855391.1 or A13Q_RS18760 or A13Q_RS19720 or WP_000661629.1.
- Formate + H+ → CO2 + Hydrogen in the cytosol. Formate-hydrogen lyase (EC 1.2.1.2, 1.12.1.2), no gene assigned.
- H2O + Pyruvate + Ubiquinone-8 → Acetate + CO2 + Ubiquinol-8 in the cytosol. pyruvate oxidase (EC 1.2.2.2), encoded by A13Q_RS16840.
- H+ + O2 + phosphate + Pyruvate → Acetyl phosphate + CO2 + Hydrogen peroxide in the cytosol. pyruvate oxidase (EC 1.2.3.3), encoded by WP_000815359.1.
- 2 Ferricytochrome c + L-lactate → 2 Ferrocytochrome C + 2 H+ + Pyruvate in the cytosol. L-Lactate dehydrogenase, irreversible, encoded by A13Q_RS02910.
- L-lactate + Ubiquinone-8 → Pyruvate + Ubiquinol-8 in the cytosol. L-Lactate dehydrogenase (ubiquinone) (EC 1.1.2.3), encoded by A13Q_RS02910.
- L-lactate + Menaquinone 8 → Menaquinol 8 + Pyruvate in the cytosol. L-Lactate dehydrogenase (menaquinone) (EC 1.1.2.3), encoded by A13Q_RS02910.
- glycolaldehyde + H+ + NADH ⇌ 1,2-Ethanediol + NAD+ in the cytosol. Lactaldehyde reductase (glycolaldehyde), encoded by WP_000013588.1 or A13Q_RS07300.
- L-malate + NADP+ → CO2 + NADPH + Pyruvate in the cytosol. Malic Enzyme (NADP) (EC 1.1.1.40), encoded by A13Q_RS08945.
- glycerone + Phosphoenolpyruvate → Dihydroxyacetone phosphate + Pyruvate in the cytosol. Dihydroxyacetone phosphotransferase (EC 2.7.1.121), encoded by A13Q_RS15095 or A13Q_RS15095 or A13Q_RS15095 or A13Q_RS15090 or A13Q_RS15095 or A13Q_RS15085.
- Dihydroxyacetone phosphate → methylglyoxal + phosphate in the cytosol. Methylglyoxal Synthase (EC 4.2.3.3), encoded by A13Q_RS16415 or WP_001309396.1.
- Reduced glutathione + methylglyoxal → (R)-S-lactoylglutathionate(1-) in the cytosol. Lactoylglutathione Lyase (EC 4.4.1.5), encoded by WP_001237796.1 or A13Q_RS12990.
- H2O + (R)-S-lactoylglutathionate(1-) → Reduced glutathione + H+ + D-lactate in the cytosol. Hydroxyacylglutathione Hydrolase (EC 3.1.2.6), encoded by WP_001052736.1 or A13Q_RS20225.
- 2 Ferricytochrome c + D-lactate → 2 Ferrocytochrome C + 2 H+ + Pyruvate in the cytosol. D-Lactate dehydrogenase irreversible (EC 1.1.2.4, 1.1.2.5), encoded by A13Q_RS10430 or A13Q_RS14380.
- D-lactate + Ubiquinone-8 → Pyruvate + Ubiquinol-8 in the cytosol. D-lactate dehydrogenase (EC 1.1.2.4), encoded by A13Q_RS10430 or A13Q_RS14380.
- CO2 + H2O + Phosphoenolpyruvate → H+ + Oxaloacetate + phosphate in the cytosol. phosphoenolpyruvate carboxylase (EC 4.1.1.31), encoded by WP_001005579.1 or A13Q_RS01125.
- Oxaloacetate + Diphosphate → CO2 + Phosphoenolpyruvate + phosphate in the cytosol. Pyrophosphate:oxaloacetate carboxy-lyase (transphosphorylating), encoded by WP_000122074.1 or A13Q_RS06650.

Genes: A13Q_RS02420, WP_000153502.1, WP_000115926.1, WP_001065562.1, WP_001309845.1, WP_001075682.1, A13Q_RS08985, A13Q_RS14880, WP_000044321.1, A13Q_RS20365, A13Q_RS09530, WP_000168467.1, A13Q_RS05395, A13Q_RS09630, WP_000095707.1, WP_001297162.1, WP_000816280.1, A13Q_RS04215, A13Q_RS16390, A13Q_RS17630, A13Q_RS17625, A13Q_RS02985, A13Q_RS21990, A13Q_RS19685, A13Q_RS13970, WP_001362455.1, WP_000645191.1, WP_001058802.1, A13Q_RS15095, A13Q_RS15090, A13Q_RS15085, A13Q_RS10430, A13Q_RS14380, WP_001052736.1, A13Q_RS20225, WP_001013499.1, A13Q_RS19565, A13Q_RS21345, A13Q_RS02990, A13Q_RS14295, WP_000013588.1, A13Q_RS07300, WP_001237796.1, A13Q_RS12990, A13Q_RS02910, A13Q_RS08945, A13Q_RS16415, WP_001309396.1, A13Q_RS17110, A13Q_RS01150, A13Q_RS05400, A13Q_RS01145, A13Q_RS16700, A13Q_RS17105, A13Q_RS14395, A13Q_RS16840, WP_001005579.1, A13Q_RS01125, WP_000855391.1, A13Q_RS18760, A13Q_RS19720, WP_000661629.1, WP_000122074.1, A13Q_RS06650, A13Q_RS09625, WP_000086716.1, WP_000582992.1, WP_000815359.1